One subsystem of AGORA2 Enterococcus faecalis B2488, a genome-scale metabolic model of Enterococcus faecalis B2488, version 2.01: 3 reactions and 5 genes.

reaction | equation | compartment | EC | gene rule | PMID
Acetyl Coenzyme A Carboxylase | Acetyl-CoA + ATP + Bicarbonate => ADP + H+ + Malonyl-CoA + phosphate | cytosol | 6.4.1.2 | S9W_RS04265 | -
Malonyl Coenzyme A-Acp Transacylase | acyl carrier protein + Malonyl-CoA <=> CoA + Malonyl-[acyl-carrier protein] | cytosol | 2.3.1.85 | S9W_RS17660 | -
Acetyl Coenzyme A Acp Transacylase | acyl carrier protein + Acetyl-CoA <=> Acetyl-ACP + CoA | cytosol | 2.3.1.38 | S9W_RS17675 and (S9W_RS05605 or S9W_RS17650) | -

Subsystem: Fatty acid oxidation